Pathway: Novobiocin biosynthesis - Streptomyces sp. S1D4-11
KEGG pathway stsd00401
Organism: Streptomyces sp. S1D4-11 (Prokaryotes > Bacteria > Actinomycetota > Streptomyces)
Projected from a reference pathway through KEGG orthologs, so not all of it need apply to this organism.
Class: Metabolism > Biosynthesis of other secondary metabolites

Reactions:
- L-Tyrosine <=> 3-(4-Hydroxyphenyl)pyruvate. L-Tyrosine + 2-Oxoglutarate <=> 3-(4-Hydroxyphenyl)pyruvate + L-Glutamate (R00734, EC 2.6.1.1, 2.6.1.9). Catalysed by aspartate aminotransferase: HEP87_31415, HEP87_48160; histidinol-phosphate aminotransferase: HEP87_16305, hisC (HEP87_27220), HEP87_45580.
- Prephenate => 3-(4-Hydroxyphenyl)pyruvate. Prephenate + NAD+ <=> 3-(4-Hydroxyphenyl)pyruvate + CO2 + NADH + H+ (R01728, EC 1.3.1.12). Catalysed by prephenate dehydrogenase: HEP87_14355.
